Nucleotide Salvage Pathway in Lactiplantibacillus plantarum WCFS1
Subsystem of (lab-lpl)-(iLPL728).seqplus (pg42876/Project_DraftModels), a genome-scale metabolic model of Lactiplantibacillus plantarum WCFS1. It holds 53 reactions and 30 genes.
The model file names no subsystems; reactions are grouped by the subsystem or pathway that their identifiers have in BiGG, VMH, KEGG or MetaCyc, so a group may be only a fragment of its pathway.

1. nicotinate nucleotide adenylyltransferase (NNATr), EC 2.7.7.1, 2.7.7.18
   ATP + H + Nicotinate D ribonucleotide -> Diphosphate + Deamino NAD  (cytosol)
   Genes: COBRAProtein606

2. 3 5 cyclic nucleotide phosphodiesterase (PDE4), EC 3.1.4.17, 3.1.4.35
   3 5 Cyclic GMP + H2O -> H + GMP  (cytosol)
   Genes: COBRAProtein122

3. guanylate kinase GMPATP (GK1), EC 2.7.4.8
   ATP + GMP <-> ADP + GDP  (cytosol)
   Genes: COBRAProtein478 or COBRAProtein477

4. ribonucleoside diphosphate reductase GDP (RNDR2), EC 1.17.4.1
   Reduced thioredoxin + GDP -> H2O + dGDP + Oxidized thioredoxin  (cytosol)
   Genes: COBRAProtein148 and COBRAProtein147

5. nucleoside diphosphate kinase ATPdGDP (NDPK5), EC 2.7.4.6
   ATP + dGDP <-> ADP + dGTP  (cytosol)
   Genes: COBRAProtein207

6. nucleoside diphosphate kinase ATPUDP (NDPK2), EC 2.7.4.6
   ATP + UDP <-> ADP + UTP  (cytosol)
   Genes: COBRAProtein207

7. ribonucleoside triphosphate reductase UTP (RNTR4), EC 1.17.4.2
   UTP + Reduced thioredoxin -> dUTP + H2O + Oxidized thioredoxin  (cytosol)
   Genes: COBRAProtein240 or COBRAProtein239

8. nucleoside diphosphate kinase ATPdUDP (NDPK6), EC 2.7.4.6
   ATP + dUDP <-> ADP + dUTP  (cytosol)
   Genes: COBRAProtein207

9. dUTP diphosphatase (DUTPDP), EC 3.6.1.-, 3.6.1.23, 3.6.1.9
   dUTP + H2O -> dUMP + H + Diphosphate  (cytosol)
   Genes: COBRAProtein208

10. thymidylate synthase (TMDS), EC 2.1.1.45
   dUMP + 5 10 Methylenetetrahydrofolate -> dTMP + 7 8 Dihydrofolate  (cytosol)
   Genes: COBRAProtein171

11. dTMP kinase (DTMPK), EC 2.7.4.12, 2.7.4.13, 2.7.4.9
   ATP + dTMP <-> ADP + dTDP  (cytosol)
   Genes: COBRAProtein56

12. nucleoside diphosphate kinase ATPdTDP (NDPK4), EC 2.7.4.6
   ATP + dTDP <-> ADP + dTTP  (cytosol)
   Genes: COBRAProtein207

13. uridylate kinase dUMP (URIDK2r), EC 2.7.4.13, 2.7.4.4, 2.7.4.9
   ATP + dUMP -> ADP + dUDP  (cytosol)
   Genes: COBRAProtein592

14. nucleoside diphosphate kinase ATPGDP (NDPK1), EC 2.7.4.6
   ATP + GDP <-> ADP + GTP  (cytosol)
   Genes: COBRAProtein207

15. ribonucleoside triphosphate reductase GTP (RNTR2), EC 1.17.4.2
   Reduced thioredoxin + GTP -> H2O + dGTP + Oxidized thioredoxin  (cytosol)
   Genes: COBRAProtein240 or COBRAProtein239

16. ribonucleoside triphosphate reductase ATP (RNTR1), EC 1.17.4.2
   ATP + Reduced thioredoxin -> H2O + Oxidized thioredoxin + dATP  (cytosol)
   Genes: COBRAProtein240 or COBRAProtein239

17. nucleoside diphosphate kinase ATPdADP (NDPK8), EC 2.7.4.6
   ATP + dADP <-> ADP + dATP  (cytosol)
   Genes: COBRAProtein207

18. cytidine kinase ATP (CYTDK1), EC 2.7.1.213, 2.7.1.48
   ATP + Cytidine -> ADP + CMP + H  (cytosol)
   Genes: COBRAProtein252

19. cytidine kinase GTP (CYTDK2), EC 2.7.1.213, 2.7.1.48
   GTP + Cytidine -> GDP + CMP + H  (cytosol)
   Genes: COBRAProtein252

20. purine nucleosidase xanthosine (XTSNH), EC 3.2.2.1
   H2O + Xanthosine -> Xanthine + D Ribose  (cytosol)
   Genes: COBRAProtein228 or COBRAProtein227 or COBRAProtein226

21. purine nucleoside phosphorylase Xanthosine (PUNP7), EC 2.4.2.-, 2.4.2.1
   Xanthosine + Phosphate <-> alpha D Ribose 1 phosphate + Xanthine  (cytosol)
   Genes: COBRAProtein312

22. purine nucleoside phosphorylase Inosine (PUNP5), EC 2.4.2.1, 2.4.2.15
   Inosine + Phosphate <-> alpha D Ribose 1 phosphate + Hypoxanthine  (cytosol)
   Genes: COBRAProtein312

23. purine nucleoside phosphorylase Deoxyinosine (PUNP6), EC 2.4.2.1, 2.4.2.4
   Deoxyinosine + Phosphate <-> 2 Deoxy D ribose 1 phosphate + Hypoxanthine  (cytosol)
   Genes: COBRAProtein312

24. purine nucleoside phosphatase deoxyuridine (DURIPP), EC 2.4.2.1, 2.4.2.2, 2.4.2.3
   Deoxyuridine + Phosphate <-> 2 Deoxy D ribose 1 phosphate + Uracil  (cytosol)
   Genes: COBRAProtein312

25. purine nucleoside phosphorylase Deoxyguanosine (PUNP4), EC 2.4.2.1, 2.4.2.4
   Deoxyguanosine + Phosphate <-> 2 Deoxy D ribose 1 phosphate + Guanine  (cytosol)
   Genes: COBRAProtein312

26. purine nucleoside phosphorylase Deoxyadenosine (PUNP2), EC 2.4.2.1
   Deoxyadenosine + Phosphate <-> Adenine + 2 Deoxy D ribose 1 phosphate  (cytosol)
   Genes: COBRAProtein312

27. purine nucleoside phosphorylase Adenosine (PUNP1), EC 2.4.2.1
   Adenosine + Phosphate <-> alpha D Ribose 1 phosphate + Adenine  (cytosol)
   Genes: COBRAProtein312

28. adenine phosphoribosyltransferase (ADPT), EC 2.4.2.7, 2.4.2.8
   5 Phospho alpha D ribose 1 diphosphate + Adenine -> AMP + Diphosphate  (cytosol)
   Genes: COBRAProtein641

29. adenine deaminase (ADD), EC 3.5.4.2
   H2O + H + Adenine -> Hypoxanthine + Ammonium  (cytosol)
   Genes: COBRAProtein697

30. hypoxanthine phosphoribosyltransferase Hypoxanthine (HXPRT), EC 2.4.2.8
   5 Phospho alpha D ribose 1 diphosphate + Hypoxanthine -> Diphosphate + IMP  (cytosol)
   Genes: COBRAProtein78

31. purine nucleoside phosphorylase Guanosine (PUNP3), EC 2.4.2.1, 2.4.2.15
   Guanosine + Phosphate <-> alpha D Ribose 1 phosphate + Guanine  (cytosol)
   Genes: COBRAProtein312

32. guanine phosphoribosyltransferase (GUAPRT), EC 2.4.2.22, 2.4.2.7, 2.4.2.8
   5 Phospho alpha D ribose 1 diphosphate + Guanine -> Diphosphate + GMP  (cytosol)
   Genes: COBRAProtein78

33. uracil phosphoribosyltransferase (UPPRT), EC 2.4.2.9
   5 Phospho alpha D ribose 1 diphosphate + Uracil -> Diphosphate + UMP  (cytosol)
   Genes: COBRAProtein355

34. uridylate kinase UMP (UMPK), EC 2.7.4.14, 2.7.4.22, 2.7.4.4
   ATP + UMP -> ADP + UDP  (cytosol)
   Genes: COBRAProtein592

35. xanthine phosphoribosyltransferase (XPPT), EC 2.4.2.22, 2.4.2.8
   5 Phospho alpha D ribose 1 diphosphate + Xanthine -> Xanthosine 5 phosphate + Diphosphate  (cytosol)
   Genes: COBRAProtein558

36. cytidylate kinase CMP (CYTK1), EC 2.7.4.14, 2.7.4.25
   ATP + CMP <-> ADP + CDP  (cytosol)
   Genes: COBRAProtein289

37. nucleoside diphosphate kinase ATPCDP (NDPK3), EC 2.7.4.6
   ATP + CDP <-> ADP + CTP  (cytosol)
   Genes: COBRAProtein207

38. ribonucleoside triphosphate reductase CTP (RNTR3), EC 1.17.4.2
   CTP + Reduced thioredoxin -> H2O + Oxidized thioredoxin + dCTP  (cytosol)
   Genes: COBRAProtein240 or COBRAProtein239

39. nucleoside diphosphate kinase ATPdCDP (NDPK7), EC 2.7.4.6
   ATP + dCDP <-> ADP + dCTP  (cytosol)
   Genes: COBRAProtein207

40. ribonucleoside diphosphate reductase CDP (RNDR3), EC 1.17.4.1
   CDP + Reduced thioredoxin -> H2O + Oxidized thioredoxin + dCDP  (cytosol)
   Genes: COBRAProtein148 and COBRAProtein147

41. cytidylate kinase dCMP (CYTK2), EC 2.7.4.13, 2.7.4.14, 2.7.4.25
   ATP + dCMP <-> ADP + dCDP  (cytosol)
   Genes: COBRAProtein289

42. deoxyuridine kinase ATPDeoxyuridine (DURIK1), EC 2.7.1.145, 2.7.1.21
   ATP + Deoxyuridine -> ADP + dUMP + H  (cytosol)
   Genes: COBRAProtein323

43. ADPribose diphosphatase (ADPRDP), EC 3.6.1.13
   ADPribose + H2O -> AMP + 2 H + alpha D Ribose 5 phosphate  (cytosol)
   Genes: COBRAProtein644 or COBRAProtein642 or COBRAProtein643

44. 3 5 cyclic nucleotide phosphodiesterase (PDE1), EC 3.1.4.17, 3.1.4.53
   cAMP + H2O -> AMP + H  (cytosol)
   Genes: COBRAProtein122

45. Cytosine deaminase (CSND), EC 3.5.4.1
   H2O + H + Cytosine -> Ammonium + Uracil  (cytosol)
   Genes: COBRAProtein534

46. thymidine kinase ATPthymidine (TMDK1), EC 2.7.1.145, 2.7.1.21
   ATP + Thymidine -> ADP + dTMP + H  (cytosol)
   Genes: COBRAProtein323

47. uridine kinase GTPUridine (URIK2), EC 2.7.1.48
   Uridine + GTP -> GDP + UMP + H  (cytosol)
   Genes: COBRAProtein252

48. uridine kinase ATPUridine (URIK1), EC 2.7.1.213, 2.7.1.48
   ATP + Uridine -> ADP + UMP + H  (cytosol)
   Genes: COBRAProtein252

49. ribonucleoside diphosphate reductase UDP (RNDR4), EC 1.17.4.1
   UDP + Reduced thioredoxin -> dUDP + H2O + Oxidized thioredoxin  (cytosol)
   Genes: COBRAProtein148 and COBRAProtein147

50. adenylate kinase (ADK1), EC 2.7.4.3
   ATP + AMP <-> 2 ADP  (cytosol)
   Genes: COBRAProtein594

51. ribonucleoside diphosphate reductase ADP (RNDR1), EC 1.17.4.1
   ADP + Reduced thioredoxin -> H2O + Oxidized thioredoxin + dADP  (cytosol)
   Genes: COBRAProtein148 and COBRAProtein147

52. Adenosine deaminase (ADA), EC 3.5.4.4
   H2O + H + Adenosine -> Ammonium + Inosine  (cytosol)
   Genes: COBRAProtein534

53. purine nucleosidase inosine (INSH), EC 3.2.2.1, 3.2.2.2, 3.2.2.8
   Inosine + H2O -> Hypoxanthine + D Ribose  (cytosol)
   Genes: COBRAProtein228 or COBRAProtein227 or COBRAProtein226

Genes: COBRAProtein228, COBRAProtein227, COBRAProtein226, COBRAProtein606, COBRAProtein78, COBRAProtein122, COBRAProtein148, COBRAProtein147, COBRAProtein171, COBRAProtein207, COBRAProtein208, COBRAProtein240, COBRAProtein239, COBRAProtein252, COBRAProtein312, COBRAProtein289, COBRAProtein323, COBRAProtein644, COBRAProtein642, COBRAProtein643, COBRAProtein355, COBRAProtein592, COBRAProtein56, COBRAProtein534, COBRAProtein558, COBRAProtein478, COBRAProtein477, COBRAProtein594, COBRAProtein641, COBRAProtein697